bin34.mdl (vicru93/Community-scale-metabolic-modelling-in-AD): Thiamine metabolism
Organism: an organism or community that the file does not name
5 reactions and 10 genes.
The model file names no subsystems; reactions are grouped by the subsystem or pathway that their identifiers have in BiGG, VMH, KEGG or MetaCyc, so a group may be only a fragment of its pathway.

reaction | equation | compartment | EC | gene rule | PMID
rxn02484_c0: ATP:4-amino-5-hydroxymethyl-2-methylpyrimidine 5-phosphotransferase | ATP + Toxopyrimidine => ADP + H+ + 4-Amino-5-phosphomethyl-2-methylpyrimidine | cytosol | 2.7.1.49 | bin34.fa_assembly.RAST.CDS.609_mRNA and bin34.fa_assembly.RAST.CDS.609 | -
rxn03108_c0: ATP:4-amino-2-methyl-5-phosphomethylpyrimidine phosphotransferase | ATP + H+ + 4-Amino-5-phosphomethyl-2-methylpyrimidine => ADP + 4-Amino-2-methyl-5-diphosphomethylpyrimidine | cytosol | 2.7.4.7 | bin34.fa_assembly.RAST.CDS.609_mRNA and bin34.fa_assembly.RAST.CDS.609 | -
rxn23042_c0: thiamine-phosphate diphosphorylase | 2 H+ + 4-Amino-2-methyl-5-diphosphomethylpyrimidine + 2-(2-Carboxy-4-methylthiazol-5-yl)ethyl phosphate => CO2 + PPi + Thiamine phosphate | cytosol | 2.5.1.3 | bin34.fa_assembly.RAST.CDS.1464 and bin34.fa_assembly.RAST.CDS.1464_mRNA | -
rxn00438_c0: ATP:thiamin-phosphate phosphotransferase | ATP + H+ + Thiamine phosphate => ADP + TPP | cytosol | 2.7.4.16 | bin34.fa_assembly.RAST.CDS.1218 and bin34.fa_assembly.RAST.CDS.1218_mRNA | -
rxn20643_c0: thiC (gene name) | S-Adenosyl-L-methionine + AIR => Formate + L-Methionine + H+ + CO + 4-Amino-5-phosphomethyl-2-methylpyrimidine + 5'-Deoxyadenosine | cytosol | 4.1.99.17 | bin34.fa_assembly.RAST.CDS.916_mRNA and bin34.fa_assembly.RAST.CDS.916 and bin34.fa_assembly.RAST.CDS.1658 and bin34.fa_assembly.RAST.CDS.1658_mRNA | -